One subsystem of Lachnobacterium_bovis_NK4B19_[LacbovNK4B19_FD]-draft (thh32/MiMiC2), a genome-scale metabolic model of Lachnobacterium bovis NK4B19: 4 reactions and 1 gene.

1. Tyramine:oxygen oxidoreductase(deaminating)(flavin-containing), EC 1.4.3.21
   H2O + O2 + Tyramine → NH3 + H2O2 + 4-Hydroxyphenylacetaldehyde  (cytosol)
   Genes: scaffold00003_67252_68499

2. Aminoacetone:oxygen oxidoreductase(deaminating)(flavin-containing), EC 1.4.3.21
   H2O + O2 + Aminoacetone → NH3 + H2O2 + 2-Oxopropanal  (cytosol)
   Genes: scaffold00003_67252_68499

3. Phenethylamine:oxygen oxidoreductase (deaminating), EC 1.4.3.21
   H2O + O2 + Phenethylamine → NH3 + H2O2 + alpha-Tolualdehyde  (cytosol)
   Genes: scaffold00003_67252_68499

4. 4-(2-Aminoethyl)-1,2-benzenediol:oxygen oxidoreductase(deaminating)(flavin-containing), EC 1.4.3.21
   H2O + O2 + Dopamine → NH3 + H2O2 + Protocatechuatealdehyde  (cytosol)
   Genes: scaffold00003_67252_68499

Subsystem: L-tryptophan degradation X (mammalian, via tryptamine)